# Cardiolipin Biosynthesis CL(18:1(9Z)/18:0/18:2(9Z,12Z)/18:0) (SMP0070858, PW071874)

Organism: Mus musculus
Category: Metabolic

## Reactions and transport
1. NADH + Dihydroxyacetone phosphate + Hydrogen Ion => NAD + Glycerol 3-phosphate; catalysed by Glycerol-3-phosphate dehydrogenase [NAD(+)], cytoplasmic (Gpd1)
2. Oleoyl-CoA + Glycerol 3-phosphate => Coenzyme A + LPA(18:1(9Z)/0:0); catalysed by Glycerol-3-phosphate acyltransferase 1, mitochondrial (Gpam)
3. LPA(18:1(9Z)/0:0) + Stearoyl-CoA => Coenzyme A + PA(18:1(9Z)/18:0); catalysed by 1-acyl-sn-glycerol-3-phosphate acyltransferase epsilon (Agpat5)
4. Transport: PA(18:1(9Z)/18:0) [Mitochondrial Outer Membrane] => PA(18:1(9Z)/18:0) [Mitochondrial Inner Membrane]
5. Cytidine triphosphate + PA(18:1(9Z)/18:0) => CDP-DG(18:1(9Z)/18:0) + Pyrophosphate; catalysed by Phosphatidate cytidylyltransferase 2 (Cds2); EC 2.7.7.41
6. CDP-DG(18:1(9Z)/18:0) + Glycerol 3-phosphate => Cytidine monophosphate + PGP(18:1(9Z)/18:0); catalysed by CDP-diacylglycerol--glycerol-3-phosphate 3-phosphatidyltransferase, mitochondrial (Pgs1); EC 2.7.8.5
7. Water + PGP(18:1(9Z)/18:0) => PG(18:1(9Z)/18:0) + Phosphate; catalysed by Phosphatidylglycerophosphatase and protein-tyrosine phosphatase 1 (Ptpmt1)
8. PG(18:1(9Z)/18:0) + CDP-DG(18:2(9Z,12Z)/18:0) => Cytidine monophosphate + CL(18:1(9Z)/18:0/18:2(9Z,12Z)/18:0); catalysed by Cardiolipin synthase (CMP-forming) (Crls1)

## Linked pathways
Glycolysis via Dihydroxyacetone phosphate

## Proteins
Glycerol-3-phosphate acyltransferase 1, mitochondrial (Gpam, Q61586); Phosphatidylglycerophosphatase and protein-tyrosine phosphatase 1 (Ptpmt1, Q66GT5); CDP-diacylglycerol--glycerol-3-phosphate 3-phosphatidyltransferase, mitochondrial (Pgs1, Q8BHF7); Phosphatidate cytidylyltransferase 2 (Cds2, Q99L43); 1-acyl-sn-glycerol-3-phosphate acyltransferase epsilon (Agpat5, Q9D1E8); Cardiolipin synthase (CMP-forming) (Crls1, Q80ZM8); Glycerol-3-phosphate dehydrogenase [NAD(+)], cytoplasmic (Gpd1, P13707)

## Metabolites
CDP-DG(18:1(9Z)/18:0); CDP-DG(18:2(9Z,12Z)/18:0); CL(18:1(9Z)/18:0/18:2(9Z,12Z)/18:0); Coenzyme A; Cytidine monophosphate; Cytidine triphosphate; Dihydroxyacetone phosphate; Glycerol 3-phosphate; Hydrogen Ion; LPA(18:1(9Z)/0:0); NAD; NADH; Oleoyl-CoA; PA(18:1(9Z)/18:0); PG(18:1(9Z)/18:0); PGP(18:1(9Z)/18:0); Phosphate; Pyrophosphate; Stearoyl-CoA; Water

## Summary
Cardiolipin (CL) is an important component of the inner mitochondrial membrane where it constitutes about 20% of the total lipid composition. It is essential for the optimal function of numerous enzymes that are involved in mitochondrial energy metabolism (Wikipedia). Cardiolipin biosynthesis occurs mainly in the mitochondria, but there also exists an alternative synthesis route for CDP-diacylglycerol that takes place in the endoplasmic reticulum. This second route may supplement this pathway. All membrane-localized enzymes are coloured dark green in the image. First, dihydroxyacetone phosphate (or glycerone phosphate) from glycolysis is used by the cytosolic enzyme glycerol-3-phosphate dehydrogenase [NAD(+)] to synthesize sn-glycerol 3-phosphate. Second, the mitochondrial outer membrane enzyme glycerol-3-phosphate acyltransferase esterifies an acyl-group to the sn-1 position of sn-glycerol 3-phosphate to form 1-acyl-sn-glycerol 3-phosphate (lysophosphatidic acid or LPA). Third, the enzyme 1-acyl-sn-glycerol-3-phosphate acyltransferase converts LPA into phosphatidic acid (PA or 1,2-diacyl-sn-glycerol 3-phosphate) by esterifying an acyl-group to the sn-2 position of the glycerol backbone. PA is then transferred to the inner mitochondrial membrane to continue cardiolipin synthesis. Fourth, magnesium-dependent phosphatidate cytidylyltransferase catalyzes the conversion of PA into CDP-diacylglycerol. Fifth, CDP-diacylglycerol--glycerol-3-phosphate 3-phosphatidyltransferase synthesizes phosphatidylglycerophosphate (PGP). Sixth, phosphatidylglycerophosphatase and protein-tyrosine phosphatase dephosphorylates PGP to form phosphatidylglycerol (PG). Last, cardiolipin synthase catalyzes the synthesis of cardiolipin by transferring a phosphatidyl group from a second CDP-diacylglycerol to PG. It requires a divalent metal cation cofactor.